# Cardiolipin Biosynthesis CL(11:0/a-13:0/14:0/19:0) (SMP0611777)

Organism: Rattus norvegicus
Category: Metabolite Pathway / Metabolic
Propagated by homology from SMP0185671

## Description
Cardiolipin (CL) is an important component of the inner mitochondrial membrane where it constitutes about 20% of the total lipid composition. It is essential for the optimal function of numerous enzymes that are involved in mitochondrial energy metabolism (Wikipedia). Cardiolipin biosynthesis occurs mainly in the mitochondria, but there also exists an alternative synthesis route for CDP-diacylglycerol that takes place in the endoplasmic reticulum. This second route may supplement this pathway. All membrane-localized enzymes are coloured dark green in the image. First, dihydroxyacetone phosphate (or glycerone phosphate) from glycolysis is used by the cytosolic enzyme glycerol-3-phosphate dehydrogenase [NAD(+)] to synthesize sn-glycerol 3-phosphate. Second, the mitochondrial outer membrane enzyme glycerol-3-phosphate acyltransferase esterifies an acyl-group to the sn-1 position of sn-glycerol 3-phosphate to form 1-acyl-sn-glycerol 3-phosphate (lysophosphatidic acid or LPA). Third, the enzyme 1-acyl-sn-glycerol-3-phosphate acyltransferase converts LPA into phosphatidic acid (PA or 1,2-diacyl-sn-glycerol 3-phosphate) by esterifying an acyl-group to the sn-2 position of the glycerol backbone. PA is then transferred to the inner mitochondrial membrane to continue cardiolipin synthesis. Fourth, magnesium-dependent phosphatidate cytidylyltransferase catalyzes the conversion of PA into CDP-diacylglycerol. Fifth, CDP-diacylglycerol--glycerol-3-phosphate 3-phosphatidyltransferase synthesizes phosphatidylglycerophosphate (PGP). Sixth, phosphatidylglycerophosphatase and protein-tyrosine phosphatase dephosphorylates PGP to form phosphatidylglycerol (PG). Last, cardiolipin synthase catalyzes the synthesis of cardiolipin by transferring a phosphatidyl group from a second CDP-diacylglycerol to PG. It requires a divalent metal cation cofactor.

## References
PMID 15057822, PMID 22673903, PMID 15489334, PMID 15632090